L-lysine biosynthesis III in Nostoc punctiforme
Subsystem of Nostoc-punctiforme (paromita98/RECONSTRUCTION-OF-GENOME-SCALE-METABOLIC-MODEL), a genome-scale metabolic model of Nostoc punctiforme. It holds 6 reactions and 5 genes.

1. meso-2,6-diaminoheptanedioate carboxy-lyase (L-lysine-forming) (rxn00313_c0), EC 4.1.1.20
   H+ + meso-2,6-Diaminopimelate -> CO2 + L-Lysine  (cytosol)
   Genes: NC_010628_1_7396983_7398266
   KEGG R00451; MetaNetX MNXR97141

2. ATP:L-aspartate 4-phosphotransferase (rxn00337_c0), EC 2.7.2.4
   ATP + L-Aspartate <-> ADP + 4-Phospho-L-aspartate  (cytosol)
   Genes: NC_010628_1_5716472_5715216
   KEGG R00480; MetaNetX MNXR96085

3. L-Aspartate-4-semialdehyde:NADP+ oxidoreductase (phosphorylating) (rxn01643_c0), EC 1.2.1.11
   Phosphate + NADP + L-Aspartate4-semialdehyde <-> H+ + NADPH + 4-Phospho-L-aspartate  (cytosol)
   Genes: NC_010628_1_992020_991031
   KEGG R02291; MetaNetX MNXR96039

4. L-Aspartate-4-semialdehyde hydro-lyase (adding pyruvate and cyclizing) (rxn01644_c0), EC 4.3.3.7, 4.2.1.52
   Pyruvate + L-Aspartate4-semialdehyde -> H2O + H+ + (2S,4S)-4-Hydroxy-2,3,4,5-tetrahydrodipicolinate  (cytosol)
   Genes: NC_010628_1_990875_990015

5. 2,3,4,5-Tetrahydrodipicolinate:NAD+ oxidoreductase (rxn02928_c0), EC 1.17.1.8, 1.3.1.26
   H+ + NADH + (2S,4S)-4-Hydroxy-2,3,4,5-tetrahydrodipicolinate -> H2O + NAD + tetrahydrodipicolinate  (cytosol)
   Genes: NC_010628_1_6094270_6095085

6. 2,3,4,5-Tetrahydrodipicolinate:NADP+ oxidoreductase (rxn02929_c0), EC 1.17.1.8, 1.3.1.26
   H+ + NADPH + (2S,4S)-4-Hydroxy-2,3,4,5-tetrahydrodipicolinate -> H2O + NADP + tetrahydrodipicolinate  (cytosol)
   Genes: NC_010628_1_6094270_6095085